A KEGG organism pathway
Organism: Pseudonocardia sp. EC080625-04 (Prokaryotes > Bacteria > Actinomycetota > Pseudonocardia)
Genes are placed on KEGG's reference pathway by orthology. The organism may not use every step.

Genes
- FRP1_26580: single-stranded DNA-binding protein [K03111]
- FRP1_28830: hypothetical protein [K03111]
- FRP1_26355: recombinase RecF [K03629]
- FRP1_06160: DNA recombination protein RecO [K03584]
- FRP1_24705: recombinase RecR [K06187]
- FRP1_18165: recombinase RecA [K03553]
- FRP1_08985: DNA polymerase I [K02335; EC 2.7.7.7]
- FRP1_09010: ATP-dependent DNA helicase RuvA [K03550]
- FRP1_09015: ATP-dependent DNA helicase RuvB [K03551; EC 5.6.2.4]
- FRP1_18995: ATP-dependent DNA helicase RecG [K03655; EC 5.6.2.4]
- FRP1_08200: hypothetical protein [K03582; EC 3.1.11.5]
- FRP1_08205: exodeoxyribonuclease V subunit gamma [K03583; EC 3.1.11.5]
- FRP1_08195: hypothetical protein [K03581; EC 3.1.11.5]
- FRP1_15460: DNA polymerase III subunit alpha [K02337; EC 2.7.7.7]
- FRP1_26365: DNA polymerase III subunit beta [K02338; EC 2.7.7.7]
- FRP1_24720: DNA polymerase III subunit gamma/tau [K02343; EC 2.7.7.7]
- FRP1_06010: hypothetical protein [K02340; EC 2.7.7.7]
- FRP1_27365: DNA polymerase III subunit delta' [K02341; EC 2.7.7.7]
- FRP1_09305: primosome assembly protein PriA [K04066; EC 5.6.2.4]

Name of this pathway: Homologous recombination - Pseudonocardia sp. EC080625-04
KEGG pathway psee03440
Class: Genetic Information Processing > Replication and repair

Homologous recombination (HR) is essential for the accurate repair of DNA double-strand breaks (DSBs), potentially lethal lesions. HR takes place in the late S-G2 phase of the cell cycle and involves the generation of a single-stranded region of DNA, followed by strand invasion, formation of a Holliday junction, DNA synthesis using the intact strand as a template, branch migration and resolution. It is investigated that RecA/Rad51 family proteins play a central role. The breast cancer susceptibility protein Brca2 and the RecQ helicase BLM (Bloom syndrome mutated) are tumor suppressors that maintain genome integrity, at least in part, through HR.
